Pathway: Taurine and hypotaurine metabolism - Pseudomonas sp. 31-12
KEGG pathway pssz00430
Organism: Pseudomonas sp. 31-12 (Prokaryotes > Bacteria > other Gammaproteobacteria > Pseudomonas)
Derived from the reference map by orthology, which does not show that the pathway is active here.
Only part of this genome's gene assignments is listed here.
Class: Metabolism > Metabolism of other amino acids

[Reactions]
Taurine => 5-L-Glutamyl-taurine. (5-L-Glutamyl)-peptide + Taurine <=> Peptide + 5-L-Glutamyl-taurine (R01687, EC 2.3.2.2). Catalysed by gamma-glutamyltranspeptidase / glutathione hydrolase: ggt (DJ564_12460), ggt (DJ564_27605).
